A KEGG organism pathway
Organism: Hymenobacter sp. DG25A (Prokaryotes > Bacteria > Bacteroidota > Hymenobacter)
Projected from a reference pathway through KEGG orthologs, so not all of it need apply to this organism.

Reactions
  2-Hydroxymuconate semialdehyde => 2-Hydroxymuconate. 2-Hydroxymuconate semialdehyde + NAD+ + H2O <=> 2-Hydroxymuconate + NADH + H+ (R02762, EC 1.2.1.85). Catalysed by aminomuconate-semialdehyde/2-hydroxymuconate-6-semialdehyde dehydrogenase: AM218_13535.
  2-Hydroxy-5-methyl-cis,cis-muconic semialdehyde => 2-Hydroxy-5-methyl-cis,cis-muconate. 2-Hydroxy-5-methyl-cis,cis-muconic semialdehyde + NAD+ + H2O <=> 2-Hydroxy-5-methyl-cis,cis-muconate + NADH + H+ (R05353, EC 1.2.1.85). Catalysed by aminomuconate-semialdehyde/2-hydroxymuconate-6-semialdehyde dehydrogenase: AM218_13535.

The pathway described above: Degradation of aromatic compounds - Hymenobacter sp. DG25A
KEGG pathway hye01220
Class: Pathway map

Microorganisms are known to be capable of degrading diverse chemical substances including man-made chemicals in the environment that are mostly aromatic compounds. This diagram illustrates combination patterns of reaction modules for biodegradation of aromatic compounds, consisting of three main types of ring dihydroxylation modules, followed by meta- or ortho-cleavage modules, together with an optional preprocessing module for converting methyl group to carboxyl group on the aromatic ring.
